glycolysis III (from glucose) in an organism or community that the file does not name
Subsystem of output_orthofinder_from_HS (PaulineGHG/aucomana), a genome-scale metabolic model of an organism or community that the file does not name. It holds 11 reactions and 16 genes.

reaction | equation | compartment | EC | gene rule | PMID
2PGADEHYDRAT-RXN: phosphopyruvate hydratase | 2-phospho-D-glycerate <-> H2O + phosphoenolpyruvate | cytosol | - | EC042_2978 | -
PEPDEPHOS-RXN: pyruvate kinase I | H+ + phosphoenolpyruvate + ADP -> pyruvate + ATP | cytosol | - | (EC042_2021) or (EC042_1843) | -
3PGAREARR-RXN: 2,3-bisphosphoglycerate-dependent phosphoglycerate mutase | 2-phospho-D-glycerate <-> 3-phospho-D-glycerate | cytosol | - | (EC042_3922) or (EC042_0775) | -
PHOSGLYPHOS-RXN: phosphoglycerate kinase | 3-phospho-D-glycerate + ATP <-> 3-phospho-D-glyceroyl phosphate + ADP | cytosol | - | EC042_3135 | -
GAPOXNPHOSPHN-RXN: glyceraldehyde-3-phosphate dehydrogenase (phosphorylating) | D-glyceraldehyde 3-phosphate + phosphate + NAD+ <-> 3-phospho-D-glyceroyl phosphate + NADH + H+ | cytosol | - | (EC042_1547) or (EC042_1945) | -
RXN-15513: 2,3-bisphosphoglycerate-dependent phosphoglycerate mutase | 2-phospho-D-glycerate <-> 3-phospho-D-glycerate | cytosol | - | (EC042_3922) or (EC042_0775) | -
GLUCOKIN-RXN: glucokinase | D-glucopyranose + ATP -> D-glucopyranose 6-phosphate + ADP + H+ | cytosol | - | EC042_2607 | -
PGLUCISOM-RXN: glucose-6-phosphate isomerase | D-glucopyranose 6-phosphate <-> β-D-fructofuranose 6-phosphate | cytosol | - | EC042_4395 | -
6PFRUCTPHOS-RXN: 6-phosphofructokinase | ATP + β-D-fructofuranose 6-phosphate -> H+ + ADP + β-D-fructose 1,6-bisphosphate | cytosol | - | (EC042_4290) or (EC042_1888) | -
F16ALDOLASE-RXN: fructose-bisphosphate aldolase, class II family | β-D-fructose 1,6-bisphosphate <-> glycerone phosphate + D-glyceraldehyde 3-phosphate | cytosol | - | (EC042_3134) or (EC042_2329) or (EC042_1939) | -
TRIOSEPISOMERIZATION-RXN: triosephosphate isomerase | D-glyceraldehyde 3-phosphate <-> glycerone phosphate | cytosol | - | EC042_4293 | -

Genes: EC042_2978, EC042_3922, EC042_0775, EC042_4290, EC042_1888, EC042_3134, EC042_2329, EC042_1939, EC042_1547, EC042_1945, EC042_2607, EC042_2021, EC042_1843, EC042_4395, EC042_3135, EC042_4293